# Cardiolipin Biosynthesis CL(8:0/15:0/i-18:0/21:0) (PW233660)

Organism: Homo sapiens
Category: Metabolic

## Reactions among these elements
1. Dihydroxyacetone phosphate + NADH => Glycerol 3-phosphate + NAD; enzyme: Glycerol-3-phosphate dehydrogenase [NAD(+)], cytoplasmic (GPD1)
2. Octanoyl-CoA + Glycerol 3-phosphate => Coenzyme A + LysoPA(8:0/0:0); enzyme: Glycerol-3-phosphate acyltransferase (GPAM)
3. LysoPA(8:0/0:0) + Pentadecanoyl-CoA => Coenzyme A + PA(8:0/15:0); enzyme: 1-Acyl-sn-glycerol-3-phosphate acyltransferase epsilon

## Proteins
Glycerol-3-phosphate dehydrogenase [NAD(+)], cytoplasmic (GPD1, P21695); 1-Acyl-sn-glycerol-3-phosphate acyltransferase epsilon (AGPAT5, Q9NUQ2); Phosphatidate cytidylyltransferase 2 (CDS2, O95674); CDP-diacylglycerol--glycerol-3-phosphate 3-phosphatidyltransferase, mitochondrial (PGS1, Q32NB8); Phosphatidylglycerophosphatase and protein-tyrosine phosphatase 1 (PTPMT1, Q8WUK0); Cardiolipin synthase (CRLS1, Q9UJA2); Glycerol-3-phosphate acyltransferase

## Genes in the diagram
GPAM

## Metabolites
Coenzyme A; Cytidine monophosphate; Cytidine triphosphate; Dihydroxyacetone phosphate; Glycerol 3-phosphate; Hydrogen Ion; LysoPA(8:0/0:0); NAD; NADH; Octanoyl-CoA; PA(8:0/15:0); Pentadecanoyl-CoA; PG(16:0/16:0); Phosphate; Pyrophosphate; Water

## Description
Cardiolipin (CL) is an important component of the inner mitochondrial membrane where it constitutes about 20% of the total lipid composition. It is essential for the optimal function of numerous enzymes that are involved in mitochondrial energy metabolism (Wikipedia). Cardiolipin biosynthesis occurs mainly in the mitochondria, but there also exists an alternative synthesis route for CDP-diacylglycerol that takes place in the endoplasmic reticulum. This second route may supplement this pathway. All membrane-localized enzymes are coloured dark green in the image. First, dihydroxyacetone phosphate (or glycerone phosphate) from glycolysis is used by the cytosolic enzyme glycerol-3-phosphate dehydrogenase [NAD(+)] to synthesize sn-glycerol 3-phosphate. Second, the mitochondrial outer membrane enzyme glycerol-3-phosphate acyltransferase esterifies an acyl-group to the sn-1 position of sn-glycerol 3-phosphate to form 1-acyl-sn-glycerol 3-phosphate (lysophosphatidic acid or LPA). Third, the enzyme 1-acyl-sn-glycerol-3-phosphate acyltransferase converts LPA into phosphatidic acid (PA or 1,2-diacyl-sn-glycerol 3-phosphate) by esterifying an acyl-group to the sn-2 position of the glycerol backbone. PA is then transferred to the inner mitochondrial membrane to continue cardiolipin synthesis. Fourth, magnesium-dependent phosphatidate cytidylyltransferase catalyzes the conversion of PA into CDP-diacylglycerol. Fifth, CDP-diacylglycerol--glycerol-3-phosphate 3-phosphatidyltransferase synthesizes phosphatidylglycerophosphate (PGP). Sixth, phosphatidylglycerophosphatase and protein-tyrosine phosphatase dephosphorylates PGP to form phosphatidylglycerol (PG). Last, cardiolipin synthase catalyzes the synthesis of cardiolipin by transferring a phosphatidyl group from a second CDP-diacylglycerol to PG. It requires a divalent metal cation cofactor.